Nucleotide metabolism - Burkholderia pseudomallei TSV202
KEGG pathway but01232
Organism: Burkholderia pseudomallei TSV202 (Prokaryotes > Bacteria > Betaproteobacteria > Burkholderia)
The steps and any description are KEGG's general ones. This genome's genes are matched to them by orthology.
Class: Pathway map

## Deoxyribonucleotide biosynthesis, ADP/GDP/CDP/UDP => dATP/dGTP/dCTP/dUTP (module M00053, complete in this genome)
(1) ADP => dADP. dADP + Thioredoxin disulfide + H2O <=> Thioredoxin + ADP (R02017, EC 1.17.4.1). Catalysed by ribonucleoside-diphosphate reductase alpha chain: X994_3159, X994_4140, X994_4768; ribonucleoside-diphosphate reductase beta chain: X994_3160.
(2) dADP <=> dATP. ATP + dADP <=> ADP + dATP (R01137, EC 2.7.4.6). Catalysed by nucleoside-diphosphate kinase: X994_643.
(3) New starting compound: GDP => dGDP. dGDP + Thioredoxin disulfide + H2O <=> GDP + Thioredoxin (R02019, EC 1.17.4.1). Catalysed by ribonucleoside-diphosphate reductase alpha chain: X994_3159, X994_4140, X994_4768; ribonucleoside-diphosphate reductase beta chain: X994_3160.
(4) dGDP <=> dGTP. ATP + dGDP <=> ADP + dGTP (R01857, EC 2.7.4.6). Catalysed by nucleoside-diphosphate kinase: X994_643.
(5) New starting compound: CDP => dCDP. dCDP + Thioredoxin disulfide + H2O <=> Thioredoxin + CDP (R02024, EC 1.17.4.1). Catalysed by ribonucleoside-diphosphate reductase alpha chain: X994_3159, X994_4140, X994_4768; ribonucleoside-diphosphate reductase beta chain: X994_3160.
(6) dCDP <=> dCTP. ATP + dCDP <=> ADP + dCTP (R02326, EC 2.7.4.6). Catalysed by nucleoside-diphosphate kinase: X994_643.
(7) New starting compound: UDP <=> dUDP. dUDP + Thioredoxin disulfide + H2O <=> Thioredoxin + UDP (R02018, EC 1.17.4.1). Catalysed by ribonucleoside-diphosphate reductase alpha chain: X994_3159, X994_4140, X994_4768; ribonucleoside-diphosphate reductase beta chain: X994_3160.
(8) dUDP <=> dUTP. ATP + dUDP <=> ADP + dUTP (R02331, EC 2.7.4.6). Catalysed by nucleoside-diphosphate kinase: X994_643.

## Pyrimidine deoxyribonucleotide biosynthesis, UDP => dTTP (module M00938, complete in this genome)
(1) UDP <=> dUDP. Reaction R02018 (X994_3159, X994_4140, X994_4768, X994_3160), as in step 7 of module M00053.
(2) dUDP <=> dUTP. Reaction R02331 (X994_643), as in step 8 of module M00053.
(3) dUTP => dUMP. dUTP + H2O <=> dUMP + Diphosphate (R02100, EC 3.6.1.23). Catalysed by dUTP diphosphatase: dut (X994_1829).
(4) dUMP => dTMP. dUMP + 5,10-Methylenetetrahydrofolate <=> Dihydrofolate + dTMP (R02101, EC 2.1.1.45). Catalysed by thymidylate synthase: thyA (X994_3677), X994_6051.
(5) dTMP => dTDP. ATP + dTMP <=> ADP + dTDP (R02094, EC 2.7.4.9). Catalysed by dTMP kinase: tmk (X994_568).
(6) dTDP <=> dTTP. ATP + dTDP <=> ADP + dTTP (R02093, EC 2.7.4.6). Catalysed by nucleoside-diphosphate kinase: X994_643.

## Guanine ribonucleotide biosynthesis, IMP => GDP,GTP (module M00050, complete in this genome)
(1) IMP => Xanthosine 5'-phosphate. IMP + NAD+ + H2O <=> Xanthosine 5'-phosphate + NADH + H+ (R01130, EC 1.1.1.205). Catalysed by IMP dehydrogenase: guaB (X994_459).
(2) Xanthosine 5'-phosphate => GMP. ATP + Xanthosine 5'-phosphate + Ammonia <=> AMP + Diphosphate + GMP (R01230, EC 6.3.5.2). Catalysed by GMP synthase (glutamine-hydrolysing): X994_2668, guaA (X994_461). Alternatively: ATP + Xanthosine 5'-phosphate + L-Glutamine + H2O <=> AMP + Diphosphate + GMP + L-Glutamate (R01231, EC 6.3.5.2). Catalysed by GMP synthase (glutamine-hydrolysing): X994_2668, guaA.
(3) GMP <=> GDP. ATP + GMP <=> ADP + GDP (R00332, EC 2.7.4.8). Catalysed by guanylate kinase: gmk (X994_3582).
(4) GDP <=> GTP. ATP + GDP <=> ADP + GTP (R00330, EC 2.7.4.6). Catalysed by nucleoside-diphosphate kinase: X994_643.

## Pyrimidine ribonucleotide biosynthesis, UMP => UDP/UTP,CDP/CTP (module M00052, complete in this genome)
(1) UMP <=> UDP. ATP + UMP <=> ADP + UDP (R00158, EC 2.7.4.22). Catalysed by uridylate kinase: pyrH (X994_431).
(2) UDP <=> UTP. ATP + UDP <=> ADP + UTP (R00156, EC 2.7.4.6). Catalysed by nucleoside-diphosphate kinase: X994_643.
(3) UTP => CTP. ATP + UTP + Ammonia <=> ADP + Orthophosphate + CTP (R00571, EC 6.3.4.2). Catalysed by CTP synthase: pyrG (X994_165). Alternatively: ATP + UTP + L-Glutamine + H2O <=> ADP + Orthophosphate + CTP + L-Glutamate (R00573, EC 6.3.4.2). Catalysed by CTP synthase: pyrG.
(4) CTP <=> CDP. ATP + CDP <=> ADP + CTP (R00570, EC 2.7.4.6). Catalysed by nucleoside-diphosphate kinase: X994_643.

## Adenine ribonucleotide degradation, AMP => Urate (module M00958, complete in this genome)
(1) AMP => IMP. Reaction R00181. No gene is listed for this step.
(2) IMP => Inosine. IMP + H2O <=> Inosine + Orthophosphate (R01126, EC 3.1.3.5). Catalysed by 5'/3'-nucleotidase: surE (X994_635).
(3) From the substrate of step 1: AMP => Adenosine. AMP + H2O <=> Adenosine + Orthophosphate (R00183, EC 3.1.3.5). Catalysed by 5'/3'-nucleotidase: surE.
(4) Adenosine => Inosine. Adenosine + H2O <=> Inosine + Ammonia (R01560, EC 3.5.4.4). Catalysed by purine-nucleoside/S-methyl-5'-thioadenosine phosphorylase / adenosine deaminase: X994_666.
(5) Inosine <=> Hypoxanthine. Inosine + Orthophosphate <=> Hypoxanthine + alpha-D-Ribose 1-phosphate (R01863, EC 2.4.2.1). Catalysed by purine-nucleoside/S-methyl-5'-thioadenosine phosphorylase / adenosine deaminase: X994_666.
(6) Hypoxanthine => Xanthine. Hypoxanthine + NAD+ + H2O <=> Xanthine + NADH + H+ (R01768, EC 1.17.1.4). Catalysed by xanthine dehydrogenase small subunit: xdhA (X994_3431); xanthine dehydrogenase large subunit: xdhB (X994_3432).
(7) Xanthine => Urate. Xanthine + NAD+ + H2O <=> Urate + NADH + H+ (R02103, EC 1.17.1.4). Catalysed by xanthine dehydrogenase small subunit: xdhA; xanthine dehydrogenase large subunit: xdhB.

## Adenine ribonucleotide biosynthesis, IMP => ADP,ATP (module M00049, complete in this genome)
(1) IMP => N6-(1,2-Dicarboxyethyl)-AMP. GTP + IMP + L-Aspartate <=> GDP + Orthophosphate + N6-(1,2-Dicarboxyethyl)-AMP (R01135, EC 6.3.4.4). Catalysed by adenylosuccinate synthase: purA (X994_657).
(2) N6-(1,2-Dicarboxyethyl)-AMP => AMP. N6-(1,2-Dicarboxyethyl)-AMP <=> Fumarate + AMP (R01083, EC 4.3.2.2). Catalysed by adenylosuccinate lyase: purB (X994_3225).
(3) AMP <=> ADP. ATP + AMP <=> 2 ADP (R00127, EC 2.7.4.3). Catalysed by adenylate kinase: adk (X994_1861).
(4) ADP <=> ATP. ATP + NDP <=> ADP + Nucleoside triphosphate (R00331, EC 2.7.4.6). Catalysed by nucleoside-diphosphate kinase: X994_643.

## Guanine ribonucleotide degradation, GMP => Urate (module M00959, complete in this genome)
(1) GMP => Guanosine. GMP + H2O <=> Guanosine + Orthophosphate (R01227, EC 3.1.3.5). Catalysed by 5'/3'-nucleotidase: surE.
(2) Guanosine <=> Guanine. Guanosine + Orthophosphate <=> Guanine + alpha-D-Ribose 1-phosphate (R02147, EC 2.4.2.1). Catalysed by purine-nucleoside/S-methyl-5'-thioadenosine phosphorylase / adenosine deaminase: X994_666.
(3) Guanine => Xanthine. Guanine + H2O <=> Xanthine + Ammonia (R01676, EC 3.5.4.3). Catalysed by guanine deaminase: guaD (X994_3608).
(4) Xanthine => Urate. Reaction R02103 (xdhA, xdhB), as in step 7 of module M00958.

## Further reactions
AMP => Adenine. AMP + H2O <=> Adenine + D-Ribose 5-phosphate (R00182, EC 3.2.2.4). Catalysed by AMP nucleosidase: amn (X994_5324).
Adenine <=> AMP. AMP + Diphosphate <=> Adenine + 5-Phospho-alpha-D-ribose 1-diphosphate (R00190, EC 2.4.2.7). Catalysed by adenine phosphoribosyltransferase: apt (X994_2153).
Adenine => Hypoxanthine. Adenine + H2O <=> Hypoxanthine + Ammonia (R01244, EC 3.5.4.2). Catalysed by adenine deaminase: add (X994_3610).
Hypoxanthine => IMP. IMP + Diphosphate <=> Hypoxanthine + 5-Phospho-alpha-D-ribose 1-diphosphate (R01132, EC 2.4.2.8). Catalysed by hypoxanthine phosphoribosyltransferase: X994_3154.
dGTP => Deoxyguanosine. dGTP + H2O <=> Deoxyguanosine + Triphosphate (R01856, EC 3.1.5.1). Catalysed by dGTPase: dgt (X994_2967).
dGMP => Deoxyguanosine. dGMP + H2O <=> Deoxyguanosine + Orthophosphate (R01968, EC 3.1.3.5, 3.1.3.89). Catalysed by 5'/3'-nucleotidase: surE; 5'-nucleotidase: X994_1379.
Guanine => GMP. GMP + Diphosphate <=> Guanine + 5-Phospho-alpha-D-ribose 1-diphosphate (R01229, EC 2.4.2.8). Catalysed by hypoxanthine phosphoribosyltransferase: X994_3154.
dGMP <=> dGDP. ATP + dGMP <=> ADP + dGDP (R02090, EC 2.7.4.8). Catalysed by guanylate kinase: gmk.
Cytosine => Uracil. Cytosine + H2O <=> Uracil + Ammonia (R00974, EC 3.5.4.1). Catalysed by cytosine/creatinine deaminase: X994_3807.
Uracil => UMP. UMP + Diphosphate <=> Uracil + 5-Phospho-alpha-D-ribose 1-diphosphate (R00966, EC 2.4.2.9). Catalysed by uracil phosphoribosyltransferase: upp (X994_1569); pyrimidine operon attenuation protein / uracil phosphoribosyltransferase: X994_3468.
UMP => Uridine. UMP + H2O <=> Uridine + Orthophosphate (R00963, EC 3.1.3.5). Catalysed by 5'/3'-nucleotidase: surE.
CMP => Cytidine. CMP + H2O <=> Cytidine + Orthophosphate (R00511, EC 3.1.3.5). Catalysed by 5'/3'-nucleotidase: surE.
CMP <=> CDP. ATP + CMP <=> ADP + CDP (R00512, EC 2.7.4.25). Catalysed by CMP/dCMP kinase: cmk (X994_3633).
Cytidine => Uridine. Cytidine + H2O <=> Uridine + Ammonia (R01878, EC 3.5.4.5). Catalysed by cytidine deaminase: cdd (X994_5135).
dUMP => dUDP. ATP + dUMP <=> ADP + dUDP (R02098, EC 2.7.4.9). Catalysed by dTMP kinase: tmk.
dUMP => Deoxyuridine. dUMP + H2O <=> Deoxyuridine + Orthophosphate (R02102, EC 3.1.3.5, 3.1.3.89). Catalysed by 5'/3'-nucleotidase: surE; 5'-nucleotidase: X994_1379.
dCMP => Deoxycytidine. dCMP + H2O <=> Deoxycytidine + Orthophosphate (R01664, EC 3.1.3.5, 3.1.3.89). Catalysed by 5'/3'-nucleotidase: surE; 5'-nucleotidase: X994_1379.
dCMP <=> dCDP. ATP + dCMP <=> ADP + dCDP (R01665, EC 2.7.4.25). Catalysed by CMP/dCMP kinase: cmk.
Deoxycytidine => Deoxyuridine. Deoxycytidine + H2O <=> Deoxyuridine + Ammonia (R02485, EC 3.5.4.5). Catalysed by cytidine deaminase: cdd.
dCTP => dUTP. dCTP + H2O <=> dUTP + Ammonia (R02325, EC 3.5.4.13). Catalysed by dCTP deaminase: dcd (X994_1732).
dTMP => Thymidine. dTMP + H2O <=> Thymidine + Orthophosphate (R01569, EC 3.1.3.5, 3.1.3.89). Catalysed by 5'/3'-nucleotidase: surE; 5'-nucleotidase: X994_1379.
Thymidine <=> Thymine. Thymidine + Orthophosphate <=> Thymine + 2-Deoxy-D-ribose 1-phosphate (R01570, EC 2.4.2.4). Catalysed by thymidine phosphorylase: deoA (X994_5134).
dTTP => dTMP. dTTP + H2O <=> dTMP + Diphosphate (R11323, EC 3.6.1.-). Catalysed by nucleoside triphosphate pyrophosphatase: maf (X994_1576).
Adenosine <=> AMP. ATP + Adenosine <=> ADP + AMP (R00185, EC 2.7.1.20). Catalysed by adenosine kinase: X994_3164.
Adenosine <=> Adenine. Adenosine + Orthophosphate <=> Adenine + alpha-D-Ribose 1-phosphate (R01561, EC 2.4.2.1). Catalysed by purine-nucleoside/S-methyl-5'-thioadenosine phosphorylase / adenosine deaminase: X994_666.
Xanthine => Xanthosine 5'-phosphate. Xanthosine 5'-phosphate + Diphosphate <=> Xanthine + 5-Phospho-alpha-D-ribose 1-diphosphate (R02142, EC 2.4.2.8). Catalysed by hypoxanthine phosphoribosyltransferase: X994_3154.
Xanthosine 5'-phosphate => Xanthosine. Xanthosine 5'-phosphate + H2O <=> Xanthosine + Orthophosphate (R02719, EC 3.1.3.5). Catalysed by 5'/3'-nucleotidase: surE.
ATP => dATP. ATP + Formate <=> dATP + CO2 + H2O (R11634, EC 1.1.98.6). Catalysed by ribonucleoside-triphosphate reductase (formate): nrdD (X994_81).
GTP => dGTP. GTP + Formate <=> dGTP + CO2 + H2O (R11633, EC 1.1.98.6). Catalysed by ribonucleoside-triphosphate reductase (formate): nrdD.
UTP => UMP. UTP + H2O <=> UMP + Diphosphate (R00662, EC 3.6.1.-). Catalysed by nucleoside triphosphate pyrophosphatase: maf.
UTP => dUTP. UTP + Formate <=> dUTP + CO2 + H2O (R11635, EC 1.1.98.6). Catalysed by ribonucleoside-triphosphate reductase (formate): nrdD.
CTP => CMP. CTP + H2O <=> CMP + Diphosphate (R00515, EC 3.6.1.-). Catalysed by nucleoside triphosphate pyrophosphatase: maf.
CTP => dCTP. CTP + Formate <=> dCTP + CO2 + H2O (R11636, EC 1.1.98.6). Catalysed by ribonucleoside-triphosphate reductase (formate): nrdD.
XTP => Xanthosine 5'-phosphate. XTP + H2O <=> Xanthosine 5'-phosphate + Diphosphate (R02720, EC 3.6.1.66). Catalysed by XTP/dITP diphosphohydrolase: rdgB (X994_3579).
dIDP <=> dITP. ATP + dIDP <=> ADP + dITP (R03530, EC 2.7.4.6). Catalysed by nucleoside-diphosphate kinase: X994_643.
dITP => 2'-Deoxyinosine 5'-phosphate. dITP + H2O <=> 2'-Deoxyinosine 5'-phosphate + Diphosphate (R03531, EC 3.6.1.66). Catalysed by XTP/dITP diphosphohydrolase: rdgB.
2'-Deoxyinosine 5'-phosphate => Deoxyinosine. 2'-Deoxyinosine 5'-phosphate + H2O <=> Deoxyinosine + Orthophosphate (R12958, EC 3.1.3.5, 3.1.3.89). Catalysed by 5'/3'-nucleotidase: surE; 5'-nucleotidase: X994_1379.
IDP <=> ITP. ATP + IDP <=> ADP + ITP (R00722, EC 2.7.4.6). Catalysed by nucleoside-diphosphate kinase: X994_643.
dAMP <=> dADP. ATP + dAMP <=> ADP + dADP (R01547, EC 2.7.4.3). Catalysed by adenylate kinase: adk.
dAMP => Deoxyadenosine. dAMP + H2O <=> Deoxyadenosine + Orthophosphate (R02088, EC 3.1.3.5, 3.1.3.89). Catalysed by 5'/3'-nucleotidase: surE; 5'-nucleotidase: X994_1379.

## Modules complete in this genome
Adenine ribonucleotide biosynthesis, IMP => ADP,ATP (M00049)
Guanine ribonucleotide biosynthesis, IMP => GDP,GTP (M00050)
Pyrimidine ribonucleotide biosynthesis, UMP => UDP/UTP,CDP/CTP (M00052)
Deoxyribonucleotide biosynthesis, ADP/GDP/CDP/UDP => dATP/dGTP/dCTP/dUTP (M00053)
Pyrimidine deoxyribonucleotide biosynthesis, UDP => dTTP (M00938)
Guanine ribonucleotide degradation, GMP => Urate (M00959)
Adenine ribonucleotide degradation, AMP => Urate (M00958)
